Propanoate metabolism in Bacteroides ovatus ATCC 8483
Subsystem of AGORA2 Bacteroides ovatus ATCC 8483, a genome-scale metabolic model of Bacteroides ovatus ATCC 8483, version 2.01. It holds 5 reactions and 6 genes.

reaction | equation | compartment | EC | gene rule | PMID
MMM2r: Methylmalonyl-CoA mutase | Succinyl-CoA <-> (R)-methylmalonyl-CoA(5-) | cytosol | 5.4.99.2 | 411476.11.peg.2760 and 411476.11.peg.2761 | -
MME: methylmalonyl-CoA epimerase | (R)-methylmalonyl-CoA(5-) <-> (S)-methylmalonyl-CoA(5-) | cytosol | 5.1.99.1 | 411476.11.peg.3783 | -
OBTFL: 2-Oxobutanoate formate lyase | 2-Oxobutanoate + CoA -> Formate + Propanoyl-CoA | cytosol | 2.3.1.54 | 411476.11.peg.4769 | -
PTA2: Phosphate acetyltransferase | phosphate + Propanoyl-CoA -> CoA + Propanoyl phosphate | cytosol | 2.3.1.8 | 411476.11.peg.2956 | -
PPAKr: Propionate kinase | ADP + Propanoyl phosphate <-> ATP + Propionate | cytosol | 2.7.2.1 | 411476.11.peg.2957 | -